Metabolic pathways - Lignipirellula cremea (part 4 of 7)
KEGG pathway lcre01100
Organism: Lignipirellula cremea (Prokaryotes > Bacteria > Planctomycetota > Lignipirellula)
Projected from a reference pathway through KEGG orthologs, so not all of it need apply to this organism.

Formaldehyde assimilation, serine pathway (module M00346, partly present):
Step 4: D-Glycerate <=> 2-Phospho-D-glycerate. D-Glycerate + ATP <=> 2-Phospho-D-glycerate + ADP (R08572, EC 2.7.1.165). Catalysed by glycerate 2-kinase: ttuD (Pla8534_60850).
Step 5: 2-Phospho-D-glycerate <=> Phosphoenolpyruvate. Reaction R00658 (eno), as in step 9 of module M00001.
Step 6: Phosphoenolpyruvate <=> Oxaloacetate. Reaction R00345 (ppc), as in step 3 of module M00173.
Step 7: Oxaloacetate <=> (S)-Malate. Reaction R00342 (mdh), as in step 10 of module M00009.
Step 8: (S)-Malate <=> L-Malyl-CoA. Reaction R01256. No gene is listed for this step.
Step 9: L-Malyl-CoA <=> Glyoxylate. Reaction R00473. No gene is listed for this step.
Step 10: Glyoxylate <=> Glycine. Reaction R00588 (pucG), as in step 2 of module M00346.

De novo pyrimidine biosynthesis, glutamine (+ PRPP) => UMP (module M00051, partly present):
Step 1: L-Glutamine <=> Carbamoyl phosphate. Reaction R00575 (carB, carA), as in step 2 of module M00978.
Step 2: Carbamoyl phosphate <=> N-Carbamoyl-L-aspartate. Carbamoyl phosphate + L-Aspartate <=> Orthophosphate + N-Carbamoyl-L-aspartate (R01397, EC 2.1.3.2). Catalysed by aspartate carbamoyltransferase catalytic subunit: pyrB (Pla8534_51180).
Step 3: N-Carbamoyl-L-aspartate <=> (S)-Dihydroorotate. (S)-Dihydroorotate + H2O <=> N-Carbamoyl-L-aspartate (R01993, EC 3.5.2.3). Catalysed by dihydroorotase: pyrC_1 (Pla8534_04450), pyrC_2 (Pla8534_04950).
Step 4: (S)-Dihydroorotate <=> Orotate. (S)-Dihydroorotate + Fumarate <=> Orotate + Succinate (R01867, EC 1.3.98.1). Catalysed by dihydroorotate dehydrogenase (fumarate): Pla8534_67880. Alternatively: (S)-Dihydroorotate + NAD+ <=> Orotate + H+ + NADH (R01869, EC 1.3.1.14). Catalysed by dihydroorotate dehydrogenase electron transfer subunit: pyrK_1 (Pla8534_54620); dihydroorotate dehydrogenase (NAD+) catalytic subunit: pyrD_1 (Pla8534_13150), pyrD_2 (Pla8534_33100).
Step 5: Orotate + 5-Phospho-alpha-D-ribose 1-diphosphate <=> Orotidine 5'-phosphate. Orotidine 5'-phosphate + Diphosphate <=> Orotate + 5-Phospho-alpha-D-ribose 1-diphosphate (R01870, EC 2.4.2.10). Catalysed by orotate phosphoribosyltransferase: pyrE (Pla8534_06560).
Step 6: Orotidine 5'-phosphate <=> UMP. Orotidine 5'-phosphate <=> UMP + CO2 (R00965, EC 4.1.1.23). Catalysed by orotidine-5'-phosphate decarboxylase: Pla8534_15150.

Siroheme biosynthesis, glutamyl-tRNA => siroheme (module M00846, partly present):
Step 1: L-Glutamyl-tRNA(Glu) <=> (S)-4-Amino-5-oxopentanoate. Reaction R04109 (hemA), as in step 1 of module M00926.
Step 2: (S)-4-Amino-5-oxopentanoate <=> 5-Aminolevulinate. Reaction R02272 (hemL_1, kat, hemL_2), as in step 2 of module M00926.
Step 3: 5-Aminolevulinate <=> Porphobilinogen. Reaction R00036 (hemB), as in step 3 of module M00926.
Step 4: Porphobilinogen <=> Hydroxymethylbilane. Reaction R00084 (hemC), as in step 4 of module M00926.
Step 5: Hydroxymethylbilane <=> Uroporphyrinogen III. Reaction R03165 (nasF), as in step 5 of module M00926.
Step 6: Uroporphyrinogen III <=> Precorrin 2. 2 S-Adenosyl-L-methionine + Uroporphyrinogen III <=> 2 S-Adenosyl-L-homocysteine + Precorrin 2 (R03194, EC 2.1.1.107). Catalysed by uroporphyrinogen III methyltransferase / synthase: nasF.
Step 7: Precorrin 2 <=> Sirohydrochlorin. Reaction R03947. No gene is listed for this step.
Step 8: Sirohydrochlorin <=> Siroheme. Siroheme + 2 H+ <=> Fe2+ + Sirohydrochlorin (R02864, EC 4.99.1.4). Catalysed by sirohydrochlorin ferrochelatase: cbiX (Pla8534_12260).

Methionine biosynthesis, aspartate => homoserine => methionine (module M00017, partly present):
Step 1: L-Aspartate <=> 4-Phospho-L-aspartate. Reaction R00480 (lysC), as in step 1 of module M00527.
Step 2: 4-Phospho-L-aspartate <=> L-Aspartate 4-semialdehyde. Reaction R02291 (asd), as in step 2 of module M00527.
Step 3: L-Aspartate 4-semialdehyde <=> L-Homoserine. L-Homoserine + NAD+ <=> L-Aspartate 4-semialdehyde + NADH + H+ (R01773, EC 1.1.1.3). Catalysed by homoserine dehydrogenase: hom (Pla8534_38850). Alternatively: L-Homoserine + NADP+ <=> L-Aspartate 4-semialdehyde + NADPH + H+ (R01775, EC 1.1.1.3). Catalysed by homoserine dehydrogenase: hom.
Step 4: L-Homoserine <=> O-Succinyl-L-homoserine. Reaction R01777. No gene is listed for this step.
Step 5: O-Succinyl-L-homoserine <=> L-Cystathionine. O-Succinyl-L-homoserine + L-Cysteine <=> L-Cystathionine + Succinate (R03260, EC 2.5.1.48). Catalysed by cystathionine gamma-synthase: mdeA_2 (Pla8534_54540).
Step 6: From the product of step 3: L-Homoserine <=> O-Phospho-L-homoserine. Reaction R01771. No gene is listed for this step.
Step 7: O-Phospho-L-homoserine <=> L-Cystathionine. Reaction R13363. No gene is listed for this step.
Step 8: L-Cystathionine <=> L-Homocysteine. Reaction R01286. No gene is listed for this step.
Step 9: L-Homocysteine <=> L-Methionine. 5-Methyltetrahydrofolate + L-Homocysteine <=> Tetrahydrofolate + L-Methionine (R00946, EC 2.1.1.13). Catalysed by 5-methyltetrahydrofolate--homocysteine methyltransferase: metH (Pla8534_38940).

Trehalose biosynthesis, D-glucose-1P => trehalose (module M00565, partly present):
Step 1: D-Glucose 1-phosphate <=> ADP-glucose. Reaction R00948 (glgC_1, glgC_2), as in step 3 of module M00854.
Step 2: ADP-glucose <=> Amylose. Reaction R02421 (glgA), as in step 4 of module M00854.
Step 3: Amylose <=> Starch. Reaction R02110 (glgB_1, glgB_2), as in step 5 of module M00854.
Step 4: Starch <=> Maltodextrin. Starch + n H2O <=> (n+1) Maltodextrin (R11261, EC 3.2.1.68). Catalysed by isoamylase: glgX (Pla8534_39980).
Step 5: Maltodextrin <=> 1-alpha-D-[(1->4)-alpha-D-Glucosyl](n-1)-alpha-D-glucopyranoside. Reaction R01824. No gene is listed for this step.
Step 6: 1-alpha-D-[(1->4)-alpha-D-Glucosyl](n-1)-alpha-D-glucopyranoside <=> alpha,alpha-Trehalose. 1-alpha-D-[(1->4)-alpha-D-Glucosyl](n-1)-alpha-D-glucopyranoside + H2O <=> alpha,alpha-Trehalose + Maltodextrin (R11256, EC 3.2.1.141). Catalysed by maltooligosyltrehalose trehalohydrolase: treZ (Pla8534_06460).

Pyrimidine deoxyribonucleotide biosynthesis, UDP => dTTP (module M00938, partly present):
Step 1: UDP <=> dUDP. Reaction R02018 (nrdJ), as in step 7 of module M00053.
Step 2: dUDP <=> dUTP. Reaction R02331 (ndk), as in step 8 of module M00053.
Step 3: dUTP <=> dUMP. Reaction R02100. No gene is listed for this step.
Step 4: dUMP <=> dTMP. dUMP + 5,10-Methylenetetrahydrofolate <=> Dihydrofolate + dTMP (R02101, EC 2.1.1.45). Catalysed by thymidylate synthase: thyA (Pla8534_61550).
Step 5: dTMP <=> dTDP. ATP + dTMP <=> ADP + dTDP (R02094, EC 2.7.4.9). Catalysed by dTMP kinase: tmk (Pla8534_46890).
Step 6: dTDP <=> dTTP. ATP + dTDP <=> ADP + dTTP (R02093, EC 2.7.4.6). Catalysed by nucleoside-diphosphate kinase: ndk.

Adenine ribonucleotide degradation, AMP => Urate (module M00958, partly present):
Step 1: AMP <=> IMP. Reaction R00181. No gene is listed for this step.
Step 2: IMP <=> Inosine. IMP + H2O <=> Inosine + Orthophosphate (R01126, EC 3.1.3.5). Catalysed by 5'-nucleotidase: yutF (Pla8534_31880); 5'/3'-nucleotidase: surE_1 (Pla8534_25820), surE_2 (Pla8534_38660).
Step 3: From the substrate of step 1: AMP <=> Adenosine. AMP + H2O <=> Adenosine + Orthophosphate (R00183, EC 3.1.3.5). Catalysed by 5'-nucleotidase: yutF; 5'/3'-nucleotidase: surE_1, surE_2.
Step 4: Adenosine <=> Inosine. Reaction R01560. No gene is listed for this step.
Step 5: Inosine <=> Hypoxanthine. Inosine + Orthophosphate <=> Hypoxanthine + alpha-D-Ribose 1-phosphate (R01863, EC 2.4.2.1). Catalysed by purine-nucleoside phosphorylase: punA_1 (Pla8534_50710), punA_2 (Pla8534_66350).
Step 6: Hypoxanthine <=> Xanthine. Hypoxanthine + NAD+ + H2O <=> Xanthine + NADH + H+ (R01768, EC 1.17.1.4). Catalysed by xanthine dehydrogenase YagR molybdenum-binding subunit: xdhA (Pla8534_29000); xanthine dehydrogenase YagS FAD-binding subunit: hcrB (Pla8534_28990); xanthine dehydrogenase YagT iron-sulfur-binding subunit: cutS (Pla8534_29010).
Step 7: Xanthine <=> Urate. Xanthine + NAD+ + H2O <=> Urate + NADH + H+ (R02103, EC 1.17.1.4). Catalysed by xanthine dehydrogenase YagR molybdenum-binding subunit: xdhA; xanthine dehydrogenase YagS FAD-binding subunit: hcrB; xanthine dehydrogenase YagT iron-sulfur-binding subunit: cutS.

Thiamine biosynthesis, prokaryotes, AIR (+ DXP/glycine) => TMP/TPP (module M00895, partly present):
Step 1: Sulfur-carrier protein <=> Adenylyl-[sulfur-carrier protein]. Reaction R07459. No gene is listed for this step.
Step 2: Adenylyl-[sulfur-carrier protein] <=> Thiocarboxy-[sulfur-carrier protein]. Reaction R07461. No gene is listed for this step.
Step 3: New starting compound: Glycine <=> Iminoglycine. Glycine + Oxygen <=> Iminoglycine + Hydrogen peroxide (R07463, EC 1.4.3.19). Catalysed by glycine oxidase: thiO (Pla8534_45970).
Step 4: 1-Deoxy-D-xylulose 5-phosphate + Iminoglycine + Thiocarboxy-[sulfur-carrier protein] <=> 2-[(2R,5Z)-2-Carboxy-4-methylthiazol-5(2H)-ylidene]ethyl phosphate. 1-Deoxy-D-xylulose 5-phosphate + Iminoglycine + Thiocarboxy-[sulfur-carrier protein] <=> 2-[(2R,5Z)-2-Carboxy-4-methylthiazol-5(2H)-ylidene]ethyl phosphate + Sulfur-carrier protein + 2 H2O (R10247, EC 2.8.1.10). Catalysed by thiazole synthase: thiG (Pla8534_47010).
Step 5: 2-[(2R,5Z)-2-Carboxy-4-methylthiazol-5(2H)-ylidene]ethyl phosphate <=> 2-(2-Carboxy-4-methylthiazol-5-yl)ethyl phosphate. Reaction R09977. No gene is listed for this step.
Step 6: New starting compound: Aminoimidazole ribotide <=> 4-Amino-2-methyl-5-(phosphooxymethyl)pyrimidine. Aminoimidazole ribotide + S-Adenosyl-L-methionine <=> 4-Amino-2-methyl-5-(phosphooxymethyl)pyrimidine + 5'-Deoxyadenosine + L-Methionine + Formate + CO (R03472, EC 4.1.99.17). Catalysed by phosphomethylpyrimidine synthase: thiC (Pla8534_34750).
Step 7: 4-Amino-2-methyl-5-(phosphooxymethyl)pyrimidine <=> 4-Amino-5-hydroxymethyl-2-methylpyrimidine diphosphate. Reaction R04509. No gene is listed for this step.
Step 8: 4-Amino-5-hydroxymethyl-2-methylpyrimidine diphosphate + 2-(2-Carboxy-4-methylthiazol-5-yl)ethyl phosphate <=> Thiamin monophosphate. 4-Amino-5-hydroxymethyl-2-methylpyrimidine diphosphate + 2-(2-Carboxy-4-methylthiazol-5-yl)ethyl phosphate <=> Thiamin monophosphate + Diphosphate + CO2 (R10712, EC 2.5.1.3). Catalysed by thiamine-phosphate pyrophosphorylase: thiE (Pla8534_20670).
Step 9: Thiamin monophosphate <=> Thiamin diphosphate. ATP + Thiamin monophosphate <=> ADP + Thiamin diphosphate (R00617, EC 2.7.4.16). Catalysed by thiamine-monophosphate kinase: thiL (Pla8534_39150).

Pantothenate biosynthesis, valine/L-aspartate => pantothenate (module M00119, partly present):
Step 1: L-Valine <=> 3-Methyl-2-oxobutanoic acid. Reaction R01214 (ilvE, dat), as in step 5 of module M00019.
Step 2: 3-Methyl-2-oxobutanoic acid <=> 2-Dehydropantoate. 5,10-Methylenetetrahydrofolate + 3-Methyl-2-oxobutanoic acid + H2O <=> Tetrahydrofolate + 2-Dehydropantoate (R01226, EC 2.1.2.11). Catalysed by 3-methyl-2-oxobutanoate hydroxymethyltransferase: panB (Pla8534_33000).
Step 3: 2-Dehydropantoate <=> (R)-Pantoate. Reaction R02472. No gene is listed for this step.
Step 4: New starting compound: L-Aspartate <=> beta-Alanine. L-Aspartate <=> beta-Alanine + CO2 (R00489, EC 4.1.1.11, 4.1.1.15). Catalysed by aspartate 1-decarboxylase: panD (Pla8534_49890); glutamate decarboxylase: gadB.
Step 5: (R)-Pantoate + beta-Alanine <=> Pantothenate. ATP + (R)-Pantoate + beta-Alanine <=> AMP + Diphosphate + Pantothenate (R02473, EC 6.3.2.1). Catalysed by pantoate--beta-alanine ligase: panC (Pla8534_50750).

Pyridoxal phosphate biosynthesis, erythrose-4P => pyridoxal-P (module M00124, partly present):
Step 1: D-Erythrose 4-phosphate <=> 4-Phospho-D-erythronate. Reaction R01825. No gene is listed for this step.
Step 2: 4-Phospho-D-erythronate <=> 2-Oxo-3-hydroxy-4-phosphobutanoate. Reaction R04210. No gene is listed for this step.
Step 3: 2-Oxo-3-hydroxy-4-phosphobutanoate <=> O-Phospho-4-hydroxy-L-threonine. O-Phospho-4-hydroxy-L-threonine + 2-Oxoglutarate <=> 2-Oxo-3-hydroxy-4-phosphobutanoate + L-Glutamate (R05085, EC 2.6.1.52). Catalysed by phosphoserine aminotransferase: serC (Pla8534_14480).
Step 4: O-Phospho-4-hydroxy-L-threonine <=> 2-Amino-3-oxo-4-phosphonooxybutyrate. O-Phospho-4-hydroxy-L-threonine + NAD+ <=> 2-Amino-3-oxo-4-phosphonooxybutyrate + NADH + H+ (R05681, EC 1.1.1.262). Catalysed by 4-hydroxythreonine-4-phosphate dehydrogenase: pdxA (Pla8534_35370).
Step 5: 2-Amino-3-oxo-4-phosphonooxybutyrate <=> 3-Amino-2-oxopropyl phosphate. 2-Amino-3-oxo-4-phosphonooxybutyrate <=> 3-Amino-2-oxopropyl phosphate + CO2 (R07406, EC 1.1.1.262). Catalysed by 4-hydroxythreonine-4-phosphate dehydrogenase: pdxA.
Step 6: 3-Amino-2-oxopropyl phosphate <=> Pyridoxine phosphate. 3-Amino-2-oxopropyl phosphate + 1-Deoxy-D-xylulose 5-phosphate <=> Pyridoxine phosphate + Orthophosphate + 2 H2O (R05838, EC 2.6.99.2). Catalysed by pyridoxine 5-phosphate synthase: pdxJ (Pla8534_24770).
Step 7: Pyridoxine phosphate <=> Pyridoxal phosphate. Reaction R00278. No gene is listed for this step.

Semi-phosphorylative Entner-Doudoroff pathway, gluconate => glycerate-3P (module M00308, partly present):
Step 1: D-Gluconic acid <=> 2-Dehydro-3-deoxy-D-gluconate. Reaction R01538. No gene is listed for this step.
Step 2: 2-Dehydro-3-deoxy-D-gluconate <=> 2-Dehydro-3-deoxy-6-phospho-D-gluconate. ATP + 2-Dehydro-3-deoxy-D-gluconate <=> ADP + 2-Dehydro-3-deoxy-6-phospho-D-gluconate (R01541, EC 2.7.1.45). Catalysed by 2-dehydro-3-deoxygluconokinase: kdgK (Pla8534_37560).
Step 3: 2-Dehydro-3-deoxy-6-phospho-D-gluconate <=> D-Glyceraldehyde 3-phosphate + Pyruvate (R05605, EC 4.1.2.14). Catalysed by 2-dehydro-3-deoxyphosphogluconate aldolase / (4S)-4-hydroxy-2-oxoglutarate aldolase: kdgA (Pla8534_35440).
Step 4: D-Glyceraldehyde 3-phosphate <=> 3-Phospho-D-glyceroyl phosphate. Reaction R01061 (gapA), as in step 6 of module M00001.
Step 5: 3-Phospho-D-glyceroyl phosphate <=> 3-Phospho-D-glycerate. Reaction R01512 (pgk), as in step 7 of module M00001.

Methanofuran biosynthesis (module M00935, partly present):
Step 1: D-Glyceraldehyde 3-phosphate <=> (5-Formylfuran-3-yl)methyl phosphate. (5-Formylfuran-3-yl)methyl phosphate + Orthophosphate + 2 H2O <=> 2 D-Glyceraldehyde 3-phosphate (R10935, EC 4.2.3.153). Catalysed by (5-formylfuran-3-yl)methyl phosphate synthase: Pla8534_59160.
Step 2: (5-Formylfuran-3-yl)methyl phosphate <=> [5-(Aminomethyl)furan-3-yl]methyl phosphate. Reaction R11038. No gene is listed for this step.
Step 3: [5-(Aminomethyl)furan-3-yl]methyl phosphate <=> [5-(Aminomethyl)furan-3-yl]methyl diphosphate. [5-(Aminomethyl)furan-3-yl]methyl phosphate + ATP <=> [5-(Aminomethyl)furan-3-yl]methyl diphosphate + ADP (R11039, EC 2.7.4.31). Catalysed by 5-(aminomethyl)-3-furanmethanol phosphate kinase: Pla8534_39470.
Step 4: New starting compound: L-Tyrosine <=> Tyramine. Reaction R00736. No gene is listed for this step.
Step 5: Tyramine <=> gamma-Glutamyltyramine. ATP + Tyramine + L-Glutamate <=> ADP + Orthophosphate + gamma-Glutamyltyramine (R10902, EC 6.3.4.24). Catalysed by tyramine---L-glutamate ligase: Pla8534_39490.
Step 6: [5-(Aminomethyl)furan-3-yl]methyl diphosphate + gamma-Glutamyltyramine <=> (4-{4-[2-(gamma-L-Glutamylamino)ethyl]phenoxymethyl}furan-2-yl)methanamine. [5-(Aminomethyl)furan-3-yl]methyl diphosphate + gamma-Glutamyltyramine <=> (4-{4-[2-(gamma-L-Glutamylamino)ethyl]phenoxymethyl}furan-2-yl)methanamine + Diphosphate (R11040, EC 2.5.1.131). Catalysed by (4-(4-[2-(gamma-L-glutamylamino)ethyl]phenoxymethyl)furan-2-yl)methanamine synthase: Pla8534_39480.

UDP-ManNAc3NAcA biosynthesis, UDP-GlcNAc => UDP-ManNAc3NAcA (module M01035, partly present):
Step 1: UDP-N-acetyl-alpha-D-glucosamine <=> UDP-N-acetyl-2-amino-2-deoxy-D-glucuronate. UDP-N-acetyl-alpha-D-glucosamine + 2 NAD+ + H2O <=> UDP-N-acetyl-2-amino-2-deoxy-D-glucuronate + 2 NADH + 2 H+ (R00421, EC 1.1.1.136). Catalysed by UDP-N-acetyl-D-glucosamine dehydrogenase: wbpA_1 (Pla8534_49610), wbpA_2 (Pla8534_69450).
Step 2: UDP-N-acetyl-2-amino-2-deoxy-D-glucuronate <=> UDP-2-acetamido-2-deoxy-alpha-D-ribo-hex-3-uluronate. UDP-N-acetyl-2-amino-2-deoxy-D-glucuronate + NAD+ <=> UDP-2-acetamido-2-deoxy-alpha-D-ribo-hex-3-uluronate + NADH + H+ (R10140, EC 1.1.1.335). Catalysed by UDP-N-acetyl-2-amino-2-deoxyglucuronate dehydrogenase: wbpB (Pla8534_69440); UDP-N-acetyl-2-amino-2-deoxyglucuronate dehydrogenase: afr_6 (Pla8534_38000).
Step 3: UDP-2-acetamido-2-deoxy-alpha-D-ribo-hex-3-uluronate <=> UDP-2-acetamido-3-amino-2,3-dideoxy-alpha-D-glucuronate. Reaction R10141. No gene is listed for this step.
Step 4: UDP-2-acetamido-3-amino-2,3-dideoxy-alpha-D-glucuronate <=> UDP-2,3-diacetamido-2,3-dideoxy-alpha-D-glucuronate. Acetyl-CoA + UDP-2-acetamido-3-amino-2,3-dideoxy-alpha-D-glucuronate <=> CoA + UDP-2,3-diacetamido-2,3-dideoxy-alpha-D-glucuronate (R10100, EC 2.3.1.201). Catalysed by UDP-2-acetamido-3-amino-2,3-dideoxy-glucuronate N-acetyltransferase: wbpD (Pla8534_69430).
Step 5: UDP-2,3-diacetamido-2,3-dideoxy-alpha-D-glucuronate <=> UDP-2,3-diacetamido-2,3-dideoxy-alpha-D-mannuronate (R09600, EC 5.1.3.23). Catalysed by UDP-GlcNAc3NAcA epimerase: wbpI (Pla8534_69410).

Phenylalanine biosynthesis, chorismate => phenylpyruvate => phenylalanine (module M00024, partly present):
Step 1: Chorismate <=> Prephenate (R01715, EC 5.4.99.5). Catalysed by chorismate mutase: aroH (Pla8534_31830); chorismate mutase / prephenate dehydratase: pheA (Pla8534_31400).
Step 2: Prephenate <=> Phenylpyruvate. Prephenate <=> Phenylpyruvate + H2O + CO2 (R01373, EC 4.2.1.51). Catalysed by chorismate mutase / prephenate dehydratase: pheA.
Step 3: Phenylpyruvate <=> L-Phenylalanine. L-Phenylalanine + 2-Oxoglutarate <=> Phenylpyruvate + L-Glutamate (R00694, EC 2.6.1.1, 2.6.1.9). Catalysed by aspartate aminotransferase: Pla8534_21210; aspartate aminotransferase: aspC_1 (Pla8534_06090); histidinol-phosphate aminotransferase: hisC.

C10-C20 isoprenoid biosynthesis, bacteria (module M00364, partly present):
Step 1: Dimethylallyl diphosphate + Isopentenyl diphosphate <=> Geranyl diphosphate. Dimethylallyl diphosphate + Isopentenyl diphosphate <=> Diphosphate + Geranyl diphosphate (R01658, EC 2.5.1.1). Catalysed by geranylgeranyl diphosphate synthase, type II: Pla8534_09480.
Step 2: Geranyl diphosphate + Isopentenyl diphosphate <=> trans,trans-Farnesyl diphosphate. Geranyl diphosphate + Isopentenyl diphosphate <=> Diphosphate + trans,trans-Farnesyl diphosphate (R02003, EC 2.5.1.10). Catalysed by geranylgeranyl diphosphate synthase, type II: Pla8534_09480.
Step 3: trans,trans-Farnesyl diphosphate + Isopentenyl diphosphate <=> Geranylgeranyl diphosphate. trans,trans-Farnesyl diphosphate + Isopentenyl diphosphate <=> Diphosphate + Geranylgeranyl diphosphate (R02061, EC 2.5.1.29). Catalysed by geranylgeranyl diphosphate synthase, type II: Pla8534_09480.

Methionine degradation (module M00035, partly present):
Step 1: L-Methionine <=> S-Adenosyl-L-methionine. Reaction R00177 (metK), as in step 1 of module M00034.
Step 2: S-Adenosyl-L-methionine <=> S-Adenosyl-L-homocysteine. S-Adenosyl-L-methionine + DNA cytosine <=> S-Adenosyl-L-homocysteine + 5-Methylcytosine in DNA (R04858, EC 2.1.1.37). Catalysed by DNA (cytosine-5)-methyltransferase 1: haeIIIM (Pla8534_02840), hhaIM (Pla8534_57880).
Step 3: S-Adenosyl-L-homocysteine <=> L-Homocysteine. S-Adenosyl-L-homocysteine + H2O <=> Adenosine + L-Homocysteine (R00192, EC 3.13.2.1). Catalysed by adenosylhomocysteinase: Pla8534_30270.
Step 4: L-Serine + L-Homocysteine <=> L-Cystathionine. Reaction R01290. No gene is listed for this step.

C1-unit interconversion, prokaryotes (module M00140, partly present):
Step 1: Tetrahydrofolate <=> 5,10-Methylenetetrahydrofolate. Reaction R00945 (glyA), as in step 1 of module M00346.
Step 2: 5,10-Methylenetetrahydrofolate <=> 5,10-Methenyltetrahydrofolate. 5,10-Methylenetetrahydrofolate + NADP+ <=> 5,10-Methenyltetrahydrofolate + NADPH (R01220, EC 1.5.1.5). Catalysed by methylenetetrahydrofolate/methylenetetrahydromethanopterin dehydrogenase (NADP+): mtdA (Pla8534_42860); methylenetetrahydrofolate dehydrogenase (NADP+) / methenyltetrahydrofolate cyclohydrolase: folD (Pla8534_11950).
Step 3: 5,10-Methenyltetrahydrofolate <=> 10-Formyltetrahydrofolate. 5,10-Methenyltetrahydrofolate + H2O <=> 10-Formyltetrahydrofolate + H+ (R01655, EC 3.5.4.9). Catalysed by methylenetetrahydrofolate dehydrogenase (NADP+) / methenyltetrahydrofolate cyclohydrolase: folD.
Step 4: 10-Formyltetrahydrofolate <=> Tetrahydrofolate. Reaction R00943. No gene is listed for this step.

Isoleucine biosynthesis, pyruvate => 2-oxobutanoate (module M00535, partly present):
Step 1: Pyruvate <=> (R)-2-Methylmalate. Reaction R07399. No gene is listed for this step.
Step 2: (R)-2-Methylmalate <=> 2-Methylmaleate. (R)-2-Methylmalate <=> 2-Methylmaleate + H2O (R03896, EC 4.2.1.35). Catalysed by 3-isopropylmalate/(R)-2-methylmalate dehydratase large subunit: leuC; 3-isopropylmalate/(R)-2-methylmalate dehydratase small subunit: leuD1.
Step 3: 2-Methylmaleate <=> D-erythro-3-Methylmalate. 2-Methylmaleate + H2O <=> D-erythro-3-Methylmalate (R03898, EC 4.2.1.35). Catalysed by 3-isopropylmalate/(R)-2-methylmalate dehydratase large subunit: leuC; 3-isopropylmalate/(R)-2-methylmalate dehydratase small subunit: leuD1.
Step 4: D-erythro-3-Methylmalate <=> 2-Oxobutanoate. 2-Oxobutanoate + CO2 + NADH + H+ <=> D-erythro-3-Methylmalate + NAD+ (R00994, EC 1.1.1.85). Catalysed by 3-isopropylmalate dehydrogenase: leuB.

Galactose degradation, Leloir pathway, galactose => alpha-D-glucose-1P (module M00632, partly present):
Step 1: D-Galactose <=> alpha-D-Galactose (R10619, EC 5.1.3.3). Catalysed by aldose 1-epimerase: galM (Pla8534_17960), mro (Pla8534_31360).
Step 2: alpha-D-Galactose <=> alpha-D-Galactose 1-phosphate. Reaction R01092. No gene is listed for this step.
Step 3: alpha-D-Galactose 1-phosphate + UDP-glucose <=> UDP-alpha-D-galactose + D-Glucose 1-phosphate. UDP-glucose + alpha-D-Galactose 1-phosphate <=> D-Glucose 1-phosphate + UDP-alpha-D-galactose (R00955, EC 2.7.7.12). Catalysed by UDPglucose--hexose-1-phosphate uridylyltransferase: galT (Pla8534_16620).
Step 4: UDP-alpha-D-galactose <=> UDP-glucose. UDP-glucose <=> UDP-alpha-D-galactose (R00291, EC 5.1.3.2). Catalysed by UDP-glucose 4-epimerase: rmlB (Pla8534_59250), galE (Pla8534_66080).

Lipoic acid biosynthesis, plants and bacteria, octanoyl-ACP => dihydrolipoyl-E2/H (module M00881, partly present):
Step 1: Octanoyl-[acp] <=> [Lipoyl-carrier protein E2]-N6-octanoyl-L-lysine. Reaction R12427. No gene is listed for this step.
Step 2: [Lipoyl-carrier protein E2]-N6-octanoyl-L-lysine <=> Enzyme N6-(dihydrolipoyl)lysine. [Lipoyl-carrier protein E2]-N6-octanoyl-L-lysine + [Fe-S] cluster scaffold protein carrying a [4Fe-4S]2+ cluster + 2 S-Adenosyl-L-methionine + 2 Reduced [2Fe-2S] ferredoxin + 8 H+ <=> Enzyme N6-(dihydrolipoyl)lysine + [Fe-S] cluster scaffold protein + 2 Hydrogen sulfide + 4 Fe2+ + 2 L-Methionine + 2 5'-Deoxyadenosine + 2 Oxidized [2Fe-2S] ferredoxin (R12423, EC 2.8.1.8). Catalysed by lipoyl synthase: lipA (Pla8534_56410).
Step 3: From the substrate of step 1: Octanoyl-[acp] <=> [Glycine cleavage system H]-N6-octanoyl-L-lysine. Octanoyl-[acp] + Glycine cleavage system H <=> [Glycine cleavage system H]-N6-octanoyl-L-lysine + Acyl-carrier protein (R12428, EC 2.3.1.181). Catalysed by lipoyl(octanoyl) transferase: lipM (Pla8534_51400).
Step 4: [Glycine cleavage system H]-N6-octanoyl-L-lysine <=> Dihydrolipoylprotein. [Glycine cleavage system H]-N6-octanoyl-L-lysine + [Fe-S] cluster scaffold protein carrying a [4Fe-4S]2+ cluster + 2 S-Adenosyl-L-methionine + 2 Reduced [2Fe-2S] ferredoxin + 8 H+ <=> Dihydrolipoylprotein + [Fe-S] cluster scaffold protein + 2 Hydrogen sulfide + 4 Fe2+ + 2 L-Methionine + 2 5'-Deoxyadenosine + 2 Oxidized [2Fe-2S] ferredoxin (R12424, EC 2.8.1.8). Catalysed by lipoyl synthase: lipA.

Betaine degradation, bacteria, betaine => pyruvate (module M00975, partly present):
Step 1: Betaine <=> N,N-Dimethylglycine. Reaction R13016. No gene is listed for this step.
Step 2: N,N-Dimethylglycine <=> Sarcosine. Reaction R01564 or R01565 or R13028. No gene is listed for this step.
Step 3: Sarcosine <=> Glycine. Sarcosine + H2O + Oxygen <=> Glycine + Formaldehyde + Hydrogen peroxide (R00610, EC 1.5.3.1). Catalysed by sarcosine oxidase: soxA (Pla8534_31930).
Step 4: Glycine <=> L-Serine. Reaction R00945 (glyA), as in step 1 of module M00346.
Step 5: L-Serine <=> Pyruvate. L-Serine <=> Pyruvate + Ammonia (R00220, EC 4.3.1.19). Catalysed by threonine dehydratase: ilvA (Pla8534_46450).

Hydroxyproline degradation, trans-4-hydroxy-L-proline => 2-oxoglutarate (module M00948, partly present):
Step 1: Hydroxyproline <=> cis-4-Hydroxy-D-proline (R03296, EC 5.1.1.8). Catalysed by 4-hydroxyproline epimerase: Pla8534_64190.
Step 2: cis-4-Hydroxy-D-proline <=> 1-Pyrroline-4-hydroxy-2-carboxylate. Reaction R11428. No gene is listed for this step.
Step 3: 1-Pyrroline-4-hydroxy-2-carboxylate <=> 2,5-Dioxopentanoate. 1-Pyrroline-4-hydroxy-2-carboxylate + H2O <=> 2,5-Dioxopentanoate + Ammonia (R02280, EC 3.5.4.22). Catalysed by 1-pyrroline-4-hydroxy-2-carboxylate deaminase: dapA_1 (Pla8534_37840).
Step 4: 2,5-Dioxopentanoate <=> 2-Oxoglutarate. 2,5-Dioxopentanoate + NADP+ + H2O <=> 2-Oxoglutarate + NADPH + H+ (R00264, EC 1.2.1.26, 1.2.1.3). Catalysed by aldehyde dehydrogenase (NAD+): betB (Pla8534_29270); 2,5-dioxopentanoate dehydrogenase: aldH (Pla8534_61120).

Guanine ribonucleotide degradation, GMP => Urate (module M00959, partly present):
Step 1: GMP <=> Guanosine. GMP + H2O <=> Guanosine + Orthophosphate (R01227, EC 3.1.3.5). Catalysed by 5'-nucleotidase: yutF; 5'/3'-nucleotidase: surE_1, surE_2.
Step 2: Guanosine <=> Guanine. Guanosine + Orthophosphate <=> Guanine + alpha-D-Ribose 1-phosphate (R02147, EC 2.4.2.1). Catalysed by purine-nucleoside phosphorylase: punA_1, punA_2.
Step 3: Guanine <=> Xanthine. Reaction R01676. No gene is listed for this step.
Step 4: Xanthine <=> Urate. Reaction R02103 (xdhA, hcrB, cutS), as in step 7 of module M00958.

UDP-GalNAcA biosynthesis, UDP-GlcNAc => UDP-GalNAcA (module M01036, partly present):
Step 1: UDP-N-acetyl-alpha-D-glucosamine <=> UDP-N-acetyl-2-amino-2-deoxy-D-glucuronate. Reaction R00421 (wbpA_1, wbpA_2), as in step 1 of module M01035.
Step 2: UDP-N-acetyl-2-amino-2-deoxy-D-glucuronate <=> UDP-N-acetyl-D-galactosaminuronic acid (R08706, EC 5.1.3.45). Catalysed by UDP-N-acetylglucosamine/UDP-N-acetyl-alpha-D-glucosaminouronate 4-epimerase: Pla8534_30320.
Step 3: From the substrate of step 1: UDP-N-acetyl-alpha-D-glucosamine <=> UDP-N-acetyl-D-galactosamine (R00418, EC 5.1.3.7). Catalysed by UDP-N-acetylglucosamine/UDP-N-acetyl-alpha-D-glucosaminouronate 4-epimerase: Pla8534_30320.
Step 4: UDP-N-acetyl-D-galactosamine <=> UDP-N-acetyl-D-galactosaminuronic acid. Reaction R06894. No gene is listed for this step.

Serine biosynthesis, glycerate-3P => serine (module M00020, partly present):
Step 1: 3-Phospho-D-glycerate <=> 3-Phosphonooxypyruvate. 3-Phospho-D-glycerate + NAD+ <=> 3-Phosphonooxypyruvate + NADH + H+ (R01513, EC 1.1.1.95). Catalysed by D-3-phosphoglycerate dehydrogenase / 2-oxoglutarate reductase: serA_1 (Pla8534_14470), serA_2 (Pla8534_20610).
Step 2: 3-Phosphonooxypyruvate <=> O-Phospho-L-serine. O-Phospho-L-serine + 2-Oxoglutarate <=> 3-Phosphonooxypyruvate + L-Glutamate (R04173, EC 2.6.1.52). Catalysed by phosphoserine aminotransferase: serC.
Step 3: O-Phospho-L-serine <=> L-Serine. Reaction R00582. No gene is listed for this step.

Glutathione biosynthesis, glutamate => glutathione (module M00118, partly present):
Step 1: L-Glutamate <=> gamma-L-Glutamyl-L-cysteine. ATP + L-Glutamate + L-Cysteine <=> ADP + Orthophosphate + gamma-L-Glutamyl-L-cysteine (R00894, EC 6.3.2.2). Catalysed by glutamate---cysteine ligase / carboxylate-amine ligase: ybdK_2 (Pla8534_39840).
Step 2: gamma-L-Glutamyl-L-cysteine <=> Glutathione. ATP + gamma-L-Glutamyl-L-cysteine + Glycine <=> ADP + Orthophosphate + Glutathione (R00497, EC 6.3.2.3). Catalysed by glutathione synthase: gshB (Pla8534_13960).

Glycogen degradation, glycogen => glucose-6P (module M00855, partly present):
Step 1: Starch <=> D-Glucose 1-phosphate. Starch + Orthophosphate <=> Amylose + D-Glucose 1-phosphate (R02111, EC 2.4.1.1). Catalysed by glycogen phosphorylase: malP_1 (Pla8534_11930), malP_2 (Pla8534_21050); 4-alpha-glucanotransferase: malQ (Pla8534_09630); 4-alpha-glucanotransferase: amyA (Pla8534_70910).
Step 2: D-Glucose 1-phosphate <=> D-Glucose 6-phosphate (R08639, EC 5.4.2.2). Catalysed by phosphoglucomutase: pgcA (Pla8534_17890).

UDP-GlcNAc biosynthesis, eukaryotes, Fru-6P => UDP-GlcNAc (module M00892, partly present):
Step 1: D-Fructose 6-phosphate <=> D-Glucosamine 6-phosphate. L-Glutamine + D-Fructose 6-phosphate <=> L-Glutamate + D-Glucosamine 6-phosphate (R00768, EC 2.6.1.16). Catalysed by glutamine---fructose-6-phosphate transaminase (isomerizing): glmS_1 (Pla8534_34460), glmS_2 (Pla8534_44700).
Step 2: D-Glucosamine 6-phosphate <=> N-Acetyl-D-glucosamine 6-phosphate. Reaction R02058. No gene is listed for this step.
Step 3: N-Acetyl-D-glucosamine 6-phosphate <=> N-Acetyl-alpha-D-glucosamine 1-phosphate. Reaction R08193. No gene is listed for this step.
Step 4: N-Acetyl-alpha-D-glucosamine 1-phosphate <=> UDP-N-acetyl-alpha-D-glucosamine. UTP + N-Acetyl-alpha-D-glucosamine 1-phosphate <=> Diphosphate + UDP-N-acetyl-alpha-D-glucosamine (R00416, EC 2.7.7.23). Catalysed by UDP-N-acetylglucosamine/UDP-N-acetylgalactosamine diphosphorylase: Pla8534_20240; UDP-N-acetylglucosamine pyrophosphorylase: glmU_1 (Pla8534_41470).

GDP-DDmanHep biosynthesis, sedoheptulose-7P => GDP-DDmanHep (module M01028, partly present):
Step 1: Sedoheptulose 7-phosphate <=> D-glycero-alpha-D-manno-Heptose 7-phosphate (R09769, EC 5.3.1.28). Catalysed by D-sedoheptulose 7-phosphate isomerase: gmhA1 (Pla8534_50080).
Step 2: D-glycero-alpha-D-manno-Heptose 7-phosphate <=> D-glycero-alpha-D-manno-Heptose 1,7-bisphosphate. D-glycero-alpha-D-manno-Heptose 7-phosphate + ATP <=> D-glycero-alpha-D-manno-Heptose 1,7-bisphosphate + ADP (R09770, EC 2.7.1.168). Catalysed by D-glycero-alpha-D-manno-heptose-7-phosphate kinase: hddA (Pla8534_46730).
Step 3: D-glycero-alpha-D-manno-Heptose 1,7-bisphosphate <=> D-glycero-alpha-D-manno-Heptose 1-phosphate. Reaction R09771. No gene is listed for this step.
Step 4: D-glycero-alpha-D-manno-Heptose 1-phosphate <=> GDP-D-glycero-alpha-D-manno-heptose. Reaction R09772. No gene is listed for this step.

Further reactions:
- 3-Hydroxypropionyl-CoA <=> Propenoyl-CoA. 3-Hydroxypropionyl-CoA <=> Propenoyl-CoA + H2O (R03045, EC 4.2.1.17). Catalysed by 3-hydroxyacyl-CoA dehydrogenase / enoyl-CoA hydratase / 3-hydroxybutyryl-CoA epimerase / enoyl-CoA isomerase: fadB.
- Propenoyl-CoA <=> Propanoyl-CoA. Propanoyl-CoA + NADP+ <=> Propenoyl-CoA + NADPH + H+ (R00919, EC 1.3.1.-). Catalysed by acrylyl-CoA reductase (NADPH): acuI_1 (Pla8534_37000), acuI_2 (Pla8534_56640).
- 3-Oxo-OPC8-CoA <=> OPC6-CoA. OPC6-CoA + Acetyl-CoA <=> CoA + 3-Oxo-OPC8-CoA (R07891, EC 2.3.1.16). Catalysed by acetyl-CoA acyltransferase: fadA.
- 3-Oxo-OPC6-CoA <=> OPC4-CoA. OPC4-CoA + Acetyl-CoA <=> CoA + 3-Oxo-OPC6-CoA (R07895, EC 2.3.1.16). Catalysed by acetyl-CoA acyltransferase: fadA.
- 3-Oxo-OPC4-CoA <=> (+)-7-Isojasmonic acid CoA. (+)-7-Isojasmonic acid CoA + Acetyl-CoA <=> CoA + 3-Oxo-OPC4-CoA (R07899, EC 2.3.1.16). Catalysed by acetyl-CoA acyltransferase: fadA.
- 2-Oxoglutarate <=> L-Glutamate. L-Glutamate + NADP+ + H2O <=> 2-Oxoglutarate + Ammonia + NADPH + H+ (R00248, EC 1.4.1.13, 1.4.1.3). Catalysed by glutamate dehydrogenase (NAD(P)+): gdhA (Pla8534_25030); glutamate synthase (NADPH) large chain: gltB_1 (Pla8534_44750); glutamate synthase (NADPH) small chain: gltB_2 (Pla8534_44760), gltD (Pla8534_67770).
- D-Erythrose 4-phosphate + Glycerone phosphate <=> Sedoheptulose 1,7-bisphosphate. Sedoheptulose 1,7-bisphosphate <=> Glycerone phosphate + D-Erythrose 4-phosphate (R01829, EC 4.1.2.13). Catalysed by fructose-bisphosphate aldolase, class I: Pla8534_68480; fructose-bisphosphate aldolase, class II: fbaA.
- Cobalt-dihydro-precorrin 6 <=> Cobalt-precorrin 7. Cobalt-dihydro-precorrin 6 + S-Adenosyl-L-methionine <=> Cobalt-precorrin 7 + S-Adenosyl-L-homocysteine + CO2 (R07774, EC 2.1.1.196). Catalysed by precorrin-6B C5,15-methyltransferase / cobalt-precorrin-6B C5,C15-methyltransferase: cobL (Pla8534_30740).
- Cobalt-precorrin 7 <=> Cobalt-precorrin 8. Cobalt-precorrin 7 + S-Adenosyl-L-methionine <=> Cobalt-precorrin 8 + S-Adenosyl-L-homocysteine (R07775, EC 2.1.1.289). Catalysed by precorrin-6B C5,15-methyltransferase / cobalt-precorrin-6B C5,C15-methyltransferase: cobL.
- Cobyrinate <=> Cob(II)yrinate a,c diamide. Cobyrinate + 2 L-Glutamine + 2 ATP + 2 H2O <=> Cob(II)yrinate a,c diamide + 2 L-Glutamate + 2 ADP + 2 Orthophosphate (R05815, EC 6.3.5.11). Catalysed by cobyrinic acid a,c-diamide synthase: cobB_2 (Pla8534_33720).
